504.11 (emmamglass/Bacterial_Pathogens_GENRE_Database): Fatty Acid Degradation
Organism: Kingella kingae
4 reactions and 4 genes.
The model file names no subsystems; reactions are grouped by the subsystem or pathway that their identifiers have in BiGG, VMH, KEGG or MetaCyc, so a group may be only a fragment of its pathway.
The model names genes by KEGG entries, such as std:SPPN_10495. These are probably homologs, not this organism's own genes.

1. primary_alcohol:NAD+ oxidoreductase, EC 1.1.1.1, 1.1.1.71
   1-Alcohol + NAD <=> RCHO + NADH + H+  (cytosol)
   Genes: std:SPPN_10495

2. Long-chain-fatty-acid:[acyl-carrier-protein] ligase (AMP-forming), EC 6.2.1.20
   Higher fatty acid + ATP + ACP <=> PPi + AMP + H+ + Acyl-[acyl-carrier protein]  (cytosol)
   Genes: nst:Nstercoris_01073

3. Butanoyl-CoA:oxygen 2-oxidoreductase, EC 1.3.3.6, 1.3.8.1, 1.3.99.-
   Butyryl-CoA + FAD <=> Crotonyl-CoA + FADH2  (cytosol)
   Genes: fnu:FN1424

4. Probable Enoyl-Coa Hydratase/Isomerase, EC 4.2.1.-, 4.2.1.17, 4.2.1.55
   H2O + Crotonyl-CoA <=> (S)-3-Hydroxybutyryl-CoA  (cytosol)
   Genes: dex:HWD60_13890

Genes: std:SPPN_10495, nst:Nstercoris_01073, fnu:FN1424, dex:HWD60_13890